Generated from BioCyc Pathway/Genome Database (SystemsBioinformatics/pub-data): crotonate fermentation (to acetate and cyclohexane carboxylate)
Organism: an organism or community that the file does not name
10 reactions.

1. rxn03872
   3-hydroxypimeloyl-CoA + H+ → 2-hydroxy-6-oxocyclohexane-1-carbonyl-CoA + H2O  (CCO-CYTOSOL)
   Note: BIOCYC: RXN-15013

2. 6-oxocyclohex-1-ene-1-carbonyl-CoA hydro-lyase (2-hydroxy-6-oxocyclohexane-1-carbonyl-CoA-forming)
   2-hydroxy-6-oxocyclohexane-1-carbonyl-CoA → 6-oxocyclohex-1-ene-1-carbonyl-CoA + H2O  (CCO-CYTOSOL)
   Note: BIOCYC: RXN-15012

3. rxn03863, EC 1.1.1.368
   6-hydroxycyclohex-1-ene-1-carbonyl-CoA + NAD+ ⇌ 6-oxocyclohex-1-ene-1-carbonyl-CoA + NADH + H+  (CCO-CYTOSOL)
   Note: BIOCYC: HADTHAUERA-RXN

4. RXN-15010, EC 3.1.2.-
   cyclohexane-1-carbonyl-CoA + H2O → cyclohexane-1-carboxylate + coenzyme A + H+  (CCO-CYTOSOL)
   Note: BIOCYC: RXN-15010

5. 1.1.1.259-RXN
   3-hydroxypimeloyl-CoA + NAD+ ⇌ 3-oxopimeloyl-CoA + NADH + H+  (CCO-CYTOSOL)
   Note: BIOCYC: 1.1.1.259-RXN

6. dicarboxylate 3oxoacyl-coa thiolase (c7:0), EC 2.3.1.-
   3-oxopimeloyl-CoA + coenzyme A ⇌ glutaryl-CoA + acetyl-CoA  (CCO-CYTOSOL)
   Note: BIOCYC: RXN-8032

7. RXN-15008, EC 2.8.3.-
   crotonate + acetyl-CoA → crotonyl-CoA + acetate  (CCO-CYTOSOL)
   Note: BIOCYC: RXN-15008

8. 4.2.1.100-RXN
   6-hydroxycyclohex-1-ene-1-carbonyl-CoA ⇌ cyclohex-1,5-diene-1-carbonyl-CoA + H2O  (CCO-CYTOSOL)
   Note: BIOCYC: 4.2.1.100-RXN

9. R265-RXN, EC 1.3.8.10
   cyclohex-1-ene-1-carbonyl-CoA + an oxidized electron-transfer flavoprotein + H+ ⇌ cyclohex-1,5-diene-1-carbonyl-CoA + a reduced electron-transfer flavoprotein  (CCO-CYTOSOL)
   Note: BIOCYC: R265-RXN

10. R282-RXN, EC 1.3.8.11
   cyclohexane-1-carbonyl-CoA + an oxidized electron-transfer flavoprotein + H+ ⇌ cyclohex-1-ene-1-carbonyl-CoA + a reduced electron-transfer flavoprotein  (CCO-CYTOSOL)
   Note: BIOCYC: R282-RXN